One carbon pool by folate in an organism or community that the file does not name
Subsystem of rm_C_griseus (natJimenez/eukaryo_methods), a genome-scale metabolic model of an organism or community that the file does not name. It holds 8 reactions and 10 genes.
The model file names no subsystems; reactions are grouped by the subsystem or pathway that their identifiers have in BiGG, VMH, KEGG or MetaCyc, so a group may be only a fragment of its pathway.

- METHYLENE-THF-GLU-N + NADH + H+ → 5-METHYL-THF-GLU-N + NAD+ in the system. 5,10-methylenetetrahydrofolate reductase;methylene tetrahydrofolate reductase (EC 1.5.1.20), encoded by EGW12941.1.
- DIHYDROFOLATE-GLU-N + NADPH + H+ → NADP+ + THF-GLU-N in the system. dihydrofolate reductase (EC 1.5.1.3), encoded by EGW11504.1.
- FORMYL-THF-GLU-N + NADP+ + H2O ⇌ CO2 + NADPH + H+ + THF-GLU-N in the system. 10-formyltetrahydrofolate dehydrogenase (EC 1.5.1.6), encoded by EGV93843.1 or EGV97701.1.
- ATP + formate + THF-GLU-N ⇌ ADP + FORMYL-THF-GLU-N + phosphate in the system. formate--tetrahydrofolate ligase;formyltetrahydrofolate synthetase;formate:tetrahydrofolate ligase;formate:tetrahydropteroylpolyglutamate ligase;formate-tetrahydrofolate ligase (EC 6.3.4.3), encoded by EGV95936.1 or EGV99765.1.
- 5-10-METHENYL-THF-GLU-N + H2O ⇌ FORMYL-THF-GLU-N + H+ in the system. methenyltetrahydrofolate cyclohydrolase;methenyl tetrahydrofolate cyclohydrolase;5,10-methenyl-tetrahydropteroyl-[gamma-Glu] 5-hydrolase (decyclizing);5,10-methenyltetrahydrofolate 5-hydrolase (decyclizing) (EC 3.5.4.9), encoded by EGV95936.1 or EGV99765.1 or EGW01003.1 or EGW09962.1 or EGW10951.1.
- CPD-671 + 2 H+ ⇌ 5-10-METHENYL-THF-GLU-N + ammonium in the system. formimidoyltetrahydrofolate cyclodeaminase (EC 4.3.1.4), encoded by EGV98033.1.
- METHYLENE-THF-GLU-N + NADP+ ⇌ 5-10-METHENYL-THF-GLU-N + NADPH in the system. NADP-dependent methylenetetrahydrofolate dehydrogenase;NADP+-dependent methylenetetrahydrofolate dehydrogenase;NADP-dependent methylene tetrahydrofolate dehydrogenase;5,10-methylenetetrahydrofolate:NADP+ oxidoreductase (EC 1.5.1.5), encoded by EGV95936.1 or EGV99765.1.
- METHYLENE-THF-GLU-N + NAD+ → 5-10-METHENYL-THF-GLU-N + NADH in the system. methylenetetrahydrofolate dehydrogenase (EC 1.5.1.15), encoded by EGW01003.1 or EGW09962.1 or EGW10951.1.

Genes: EGW12941.1, EGV93843.1, EGV97701.1, EGV95936.1, EGV99765.1, EGW11504.1, EGV98033.1, EGW01003.1, EGW09962.1, EGW10951.1